Galactose metabolism in Lactiplantibacillus plantarum
Subsystem of Lactobacillus plantarum strain 43-3 (Tjmoutinho/Lactobacillus), a genome-scale metabolic model of Lactiplantibacillus plantarum. It holds 15 reactions and 20 genes.
The model file names no subsystems; reactions are grouped by the subsystem or pathway that their identifiers have in BiGG, VMH, KEGG or MetaCyc, so a group may be only a fragment of its pathway.

1. UDPglucose 4-epimerase (rxn00214_c), EC 5.1.3.2
   UDP-glucose <-> UDP-galactose  (cytosol)
   Genes: 1590_._191_._peg_._1131 or 1590_._191_._peg_._1271 or 1590_._191_._peg_._1834 or 1590_._191_._peg_._2270

2. UDP-D-galactopyranose furanomutase (rxn00358_c), EC 5.4.99.9
   UDP-galactose <-> UDP-D-galacto-1,4-furanose  (cytosol)
   Genes: 1590_._191_._peg_._3019

3. UTP:alpha-D-galactose-1-phosphate uridylyltransferase (rxn00355_c), EC 2.7.7.10
   UTP + D-Galactose 1-phosphate <-> PPi + UDP-galactose  (cytosol)
   Genes: 1590_._191_._peg_._1272 or 1590_._191_._peg_._3245

4. Galactitol-1-phosphate:NAD oxidoreductase (rxn03856_c), EC 1.1.1.-, 1.1.1.251
   NAD + Galactitol 1-phosphate <-> NADH + H+ + D-Tagatose 6-phosphate  (cytosol)
   Genes: 1590_._191_._peg_._2156 or 1590_._191_._peg_._2156

5. UTP:D-Tagatose 6-phosphate 1-phosphotransferase (rxn02316_c), EC 2.7.1.11
   UTP + D-Tagatose 6-phosphate <-> UDP + H+ + D-Tagatose 1,6-biphosphate  (cytosol)
   Genes: 1590_._191_._peg_._2288 or 1590_._191_._peg_._2353

6. CTP:D-Tagatose 6-phosphate 1-phosphotransferase (rxn02315_c), EC 2.7.1.11
   CTP + D-Tagatose 6-phosphate <-> H+ + CDP + D-Tagatose 1,6-biphosphate  (cytosol)
   Genes: 1590_._191_._peg_._2288 or 1590_._191_._peg_._2353

7. ATP:D-tagatose-6-phosphate 1-phosphotransferase (rxn02314_c), EC 2.7.1.11, 2.7.1.144, 2.7.1.56
   ATP + D-Tagatose 6-phosphate <-> ADP + H+ + D-Tagatose 1,6-biphosphate  (cytosol)
   Genes: 1590_._191_._peg_._2261 or 1590_._191_._peg_._1564 or (1590_._191_._peg_._2288 or 1590_._191_._peg_._2353) or 1590_._191_._peg_._1270

8. ITP:D-Tagatose 6-phosphate 1-phosphotransferase (rxn02317_c), EC 2.7.1.11
   ITP + D-Tagatose 6-phosphate <-> H+ + IDP + D-Tagatose 1,6-biphosphate  (cytosol)
   Genes: 1590_._191_._peg_._2288 or 1590_._191_._peg_._2353

9. a-galactosidase (stachyose) (rxn02596_c), EC 3.2.1.22
   H2O + Stachyose -> Galactose + Melitose  (cytosol)
   Genes: 1590_._191_._peg_._1267 or 1590_._191_._peg_._629

10. melibiose galactohydrolase (rxn00817_c), EC 3.2.1.22
   H2O + Melibiose <-> D-Glucose + Galactose  (cytosol)
   Genes: 1590_._191_._peg_._1267 or 1590_._191_._peg_._629

11. ATP:D-galactose 1-phosphotransferase (rxn00808_c), EC 2.7.1.6
   ATP + Galactose <-> ADP + H+ + D-Galactose 1-phosphate  (cytosol)
   Genes: 1590_._191_._peg_._1270

12. Raffinose galactohydrolase (rxn00818_c), EC 3.2.1.22
   H2O + Melitose -> Sucrose + Galactose  (cytosol)
   Genes: 1590_._191_._peg_._1267 or 1590_._191_._peg_._629

13. sucrose glucohydrolase (rxn00575_c), EC 3.2.1.10, 3.2.1.20, 3.2.1.48
   H2O + Sucrose -> D-Glucose + D-Fructose  (cytosol)
   Genes: (1590_._191_._peg_._622 or 1590_._191_._peg_._625 or 1590_._191_._peg_._68) or 1590_._191_._peg_._287

14. 2-dehydro-3-deoxy-D-galactonate-6-phosphate D-glyceraldehyde-3-phosphate-lyase (pyruvate-forming) (rxn00783_c), EC 4.1.2.21, 4.1.2.55
   2-Dehydro-3-deoxy-D-galactonate 6-phosphate <-> Pyruvate + Glyceraldehyde3-phosphate  (cytosol)
   Genes: 1590_._191_._peg_._2109

15. rxn03838 (rxn03838_c), EC 3.2.1.22
   H2O + Manninotriose -> Galactose + Melibiose  (cytosol)
   Genes: 1590_._191_._peg_._1267 or 1590_._191_._peg_._629

Genes: 1590_._191_._peg_._2288, 1590_._191_._peg_._2353, 1590_._191_._peg_._2261, 1590_._191_._peg_._1564, 1590_._191_._peg_._1270, 1590_._191_._peg_._1131, 1590_._191_._peg_._1271, 1590_._191_._peg_._1834, 1590_._191_._peg_._2270, 1590_._191_._peg_._622, 1590_._191_._peg_._625, 1590_._191_._peg_._68, 1590_._191_._peg_._287, 1590_._191_._peg_._3019, 1590_._191_._peg_._1267, 1590_._191_._peg_._629, 1590_._191_._peg_._2156, 1590_._191_._peg_._1272, 1590_._191_._peg_._3245, 1590_._191_._peg_._2109